Gut microbiome atlas model msp_0744: Transport
Organism: Acidaminococcus sp. CAG:542 (metagenomic species pangenome msp_0744)
148 reactions.
The model file names no subsystems; reactions are grouped by the subsystem or pathway that their identifiers have in BiGG, VMH, KEGG or MetaCyc, so a group may be only a fragment of its pathway.

- Cl- [boundary] <=> Cl- [cytosol]. t_Cl, no gene assigned.
- Sulfate [boundary] <=> Sulfate [cytosol]. t_Sulfate, no gene assigned.
- Cu2+ [boundary] <=> Cu2+ [cytosol]. t_Cu2+, no gene assigned.
- Mg [boundary] <=> Mg [cytosol]. t_Mg, no gene assigned.
- Ca2+ [boundary] <=> Ca2+ [cytosol]. t_Ca2+, no gene assigned.
- NH3 [boundary] <=> NH3 [cytosol]. t_NH3, no gene assigned.
- H2O [boundary] <=> H2O [cytosol]. t_H2O, no gene assigned.
- Biomass [boundary] <=> Biomass [cytosol]. t_Biomass, no gene assigned.
- Butyrate [boundary] <=> Butyrate [cytosol]. t_Butyrate, no gene assigned.
- D-Lactate [boundary] <=> D-Lactate [cytosol]. t_D-Lactate, no gene assigned.
- Formate [boundary] <=> Formate [cytosol]. t_Formate, no gene assigned.
- H2 [boundary] <=> H2 [cytosol]. t_H2, no gene assigned.
- L-Lactate [boundary] <=> L-Lactate [cytosol]. t_L-Lactate, no gene assigned.
- Nitrite [boundary] <=> Nitrite [cytosol]. t_Nitrite, no gene assigned.
- Phosphate [boundary] <=> Phosphate [cytosol]. t_Phosphate, no gene assigned.
- Propionate [boundary] <=> Propionate [cytosol]. t_Propionate, no gene assigned.
- O2 [boundary] <=> O2 [cytosol]. t_O2, no gene assigned.
- D-Glucose [boundary] <=> D-Glucose [cytosol]. t_D-Glucose, no gene assigned.
- CO2 [boundary] <=> CO2 [cytosol]. t_CO2, no gene assigned.
- Acetate [boundary] <=> Acetate [cytosol]. t_Acetate, no gene assigned.
- Succinate [boundary] <=> Succinate [cytosol]. t_Succinate, no gene assigned.
- (S,S)-2,3-Butanediol [boundary] <=> (S,S)-2,3-Butanediol [cytosol]. t_(S,S)-2,3-Butanediol, no gene assigned.
- BDOH [boundary] <=> BDOH [cytosol]. t_BDOH, no gene assigned.
- H2S [boundary] <=> H2S [cytosol]. t_H2S, no gene assigned.
- Fe2+ [boundary] <=> Fe2+ [cytosol]. t_Fe2, no gene assigned.
- fe3 [boundary] <=> fe3 [cytosol]. t_fe3, no gene assigned.
- Acetaldehyde [boundary] <=> Acetaldehyde [cytosol]. t_Acetaldehyde, no gene assigned.
- Adenosine [boundary] <=> Adenosine [cytosol]. t_Adenosine, no gene assigned.
- Allantoin [boundary] <=> Allantoin [cytosol]. t_Allantoin, no gene assigned.
- AMP [boundary] <=> AMP [cytosol]. t_AMP, no gene assigned.
- Amylotriose [boundary] <=> Amylotriose [cytosol]. t_Amylotriose, no gene assigned.
- BIOT [boundary] <=> BIOT [cytosol]. t_BIOT, no gene assigned.
- Choline [boundary] <=> Choline [cytosol]. t_Choline, no gene assigned.
- Cytidine [boundary] <=> Cytidine [cytosol]. t_Cytidine, no gene assigned.
- Cytosine [boundary] <=> Cytosine [cytosol]. t_Cytosine, no gene assigned.
- D-Alanine [boundary] <=> D-Alanine [cytosol]. t_DAlanine, no gene assigned.
- Deoxycytidine [boundary] <=> Deoxycytidine [cytosol]. t_Deoxycytidine, no gene assigned.
- Deoxyguanosine [boundary] <=> Deoxyguanosine [cytosol]. t_Deoxyguanosine, no gene assigned.
- Deoxyinosine [boundary] <=> Deoxyinosine [cytosol]. t_Deoxyinosine, no gene assigned.
- Deoxyuridine [boundary] <=> Deoxyuridine [cytosol]. t_Deoxyuridine, no gene assigned.
- D-Ribose [boundary] <=> D-Ribose [cytosol]. t_DRibose, no gene assigned.
- D-Serine [boundary] <=> D-Serine [cytosol]. t_DSerine, no gene assigned.
- Glycerol [boundary] <=> Glycerol [cytosol]. t_Glycerol, no gene assigned.
- GSH [boundary] <=> GSH [cytosol]. t_GSH, no gene assigned.
- Guanine [boundary] <=> Guanine [cytosol]. t_Guanine, no gene assigned.
- H2S2O3 [boundary] <=> H2S2O3 [cytosol]. t_H2S2O3, no gene assigned.
- Heme [boundary] <=> Heme [cytosol]. t_Heme, no gene assigned.
- Homocysteine [boundary] <=> Homocysteine [cytosol]. t_Homocysteine, no gene assigned.
- HYXN [boundary] <=> HYXN [cytosol]. t_HYXN, no gene assigned.
- Inosine [boundary] <=> Inosine [cytosol]. t_Inosine, no gene assigned.
- L-Alanine [boundary] <=> L-Alanine [cytosol]. t_LAlanine, no gene assigned.
- L-Arginine [boundary] <=> L-Arginine [cytosol]. t_LArginine, no gene assigned.
- L-Asparagine [boundary] <=> L-Asparagine [cytosol]. t_LAsparagine, no gene assigned.
- L-Aspartate [boundary] <=> L-Aspartate [cytosol]. t_LAspartate, no gene assigned.
- L-Cysteine [boundary] <=> L-Cysteine [cytosol]. t_LCysteine, no gene assigned.
- L-Glutamate [boundary] <=> L-Glutamate [cytosol]. t_LGlutamate, no gene assigned.
- L-Glutamine [boundary] <=> L-Glutamine [cytosol]. t_LGlutamine, no gene assigned.
- L-Histidine [boundary] <=> L-Histidine [cytosol]. t_LHistidine, no gene assigned.
- L-Inositol [boundary] <=> L-Inositol [cytosol]. t_LInositol, no gene assigned.
- L-Isoleucine [boundary] <=> L-Isoleucine [cytosol]. t_LIsoleucine, no gene assigned.
- L-Leucine [boundary] <=> L-Leucine [cytosol]. t_LLeucine, no gene assigned.
- L-Lysine [boundary] <=> L-Lysine [cytosol]. t_LLysine, no gene assigned.
- L-Methionine [boundary] <=> L-Methionine [cytosol]. t_LMethionine, no gene assigned.
- L-Phenylalanine [boundary] <=> L-Phenylalanine [cytosol]. t_LPhenylalanine, no gene assigned.
- L-Threonine [boundary] <=> L-Threonine [cytosol]. t_LThreonine, no gene assigned.
- L-Tryptophan [boundary] <=> L-Tryptophan [cytosol]. t_LTryptophan, no gene assigned.
- L-Tyrosine [boundary] <=> L-Tyrosine [cytosol]. t_LTyrosine, no gene assigned.
- L-Valine [boundary] <=> L-Valine [cytosol]. t_LValine, no gene assigned.
- Maltose [boundary] <=> Maltose [cytosol]. t_Maltose, no gene assigned.
- Niacin [boundary] <=> Niacin [cytosol]. t_Niacin, no gene assigned.
- Ornithine [boundary] <=> Ornithine [cytosol]. t_Ornithine, no gene assigned.
- PPi [boundary] <=> PPi [cytosol]. t_PPi, no gene assigned.
- Pyridoxol [boundary] <=> Pyridoxol [cytosol]. t_Pyridoxol, no gene assigned.
- XAN [boundary] <=> XAN [cytosol]. t_XAN, no gene assigned.
- 5'-Deoxyadenosine [boundary] <=> 5'-Deoxyadenosine [cytosol]. t_5Deoxyadenosine, no gene assigned.
- Calomide [boundary] <=> Calomide [cytosol]. t_Calomide, no gene assigned.
- Cbl [boundary] <=> Cbl [cytosol]. t_Cbl, no gene assigned.
- Citrate [boundary] <=> Citrate [cytosol]. t_Citrate, no gene assigned.
- Cys-Gly [boundary] <=> Cys-Gly [cytosol]. t_CysGly, no gene assigned.
- Glycine [boundary] <=> Glycine [cytosol]. t_Glycine, no gene assigned.
- Glycolaldehyde [boundary] <=> Glycolaldehyde [cytosol]. t_Glycolaldehyde, no gene assigned.
- L-Proline [boundary] <=> L-Proline [cytosol]. t_LProline, no gene assigned.
- Maltohexaose [boundary] <=> Maltohexaose [cytosol]. t_Maltohexaose, no gene assigned.
- Methanol [boundary] <=> Methanol [cytosol]. t_Methanol, no gene assigned.
- N-Acetyl-D-glucosamine [boundary] <=> N-Acetyl-D-glucosamine [cytosol]. t_NAcetylDglucosamine, no gene assigned.
- PM [boundary] <=> PM [cytosol]. t_PM, no gene assigned.
- Putrescine [boundary] <=> Putrescine [cytosol]. t_Putrescine, no gene assigned.
- Pyridoxal [boundary] <=> Pyridoxal [cytosol]. t_Pyridoxal, no gene assigned.
- Riboflavin [boundary] <=> Riboflavin [cytosol]. t_Riboflavin, no gene assigned.
- Salicin [boundary] <=> Salicin [cytosol]. t_Salicin, no gene assigned.
- Spermidine [boundary] <=> Spermidine [cytosol]. t_Spermidine, no gene assigned.
- Sucrose [boundary] <=> Sucrose [cytosol]. t_Sucrose, no gene assigned.
- Taurine [boundary] <=> Taurine [cytosol]. t_Taurine, no gene assigned.
- Thiamin [boundary] <=> Thiamin [cytosol]. t_Thiamin, no gene assigned.
- TRHL [boundary] <=> TRHL [cytosol]. t_TRHL, no gene assigned.
- Uracil [boundary] <=> Uracil [cytosol]. t_Uracil, no gene assigned.
- Uridine [boundary] <=> Uridine [cytosol]. t_Uridine, no gene assigned.
- Ursin [boundary] <=> Ursin [cytosol]. t_Ursin, no gene assigned.
- Mn2+ [boundary] <=> Mn2+ [cytosol]. t_Mn2+, no gene assigned.
- Formaldehyde [boundary] <=> Formaldehyde [cytosol]. t_Formaldehyde, no gene assigned.
- Fumarate [boundary] <=> Fumarate [cytosol]. t_Fumarate, no gene assigned.
- Oxidized glutathione [boundary] <=> Oxidized glutathione [cytosol]. t_Oxidized glutathione, no gene assigned.
- Adenine [boundary] <=> Adenine [cytosol]. t_Adenine, no gene assigned.
- Nicotinamide [boundary] <=> Nicotinamide [cytosol]. t_Nicotinamide, no gene assigned.
- 4-Hydroxybenzoate [boundary] <=> 4-Hydroxybenzoate [cytosol]. t_4-Hydroxybenzoate, no gene assigned.
- Co2+ [boundary] <=> Co2+ [cytosol]. t_Co2+, no gene assigned.
- D-Glutamate [boundary] <=> D-Glutamate [cytosol]. t_D-Glutamate, no gene assigned.
- Chorismate [boundary] <=> Chorismate [cytosol]. t_Chorismate, no gene assigned.
- Folate [boundary] <=> Folate [cytosol]. t_Folate, no gene assigned.
- N-Acetyl-D-mannosamine [boundary] <=> N-Acetyl-D-mannosamine [cytosol]. t_N-Acetyl-D-mannosamine, no gene assigned.
- Siroheme [boundary] <=> Siroheme [cytosol]. t_Siroheme, no gene assigned.
- Menaquinone 7 [boundary] <=> Menaquinone 7 [cytosol]. t_Menaquinone 7, no gene assigned.
- NADH [cytosol] + 5 H+ [cytosol] + Menaquinone 7 [cytosol] => NAD [cytosol] + mql7 [cytosol] + 4 H+ [extracellularC]. NADH dehydrogenase (menaquinone-7 & 4 protons) (EC 1.6.5.3), no gene assigned.
- NADH [cytosol] + 3 H+ [cytosol] + Menaquinone 7 [cytosol] => NAD [cytosol] + mql7 [cytosol] + 2 H+ [extracellularC]. NADH dehydrogenase (Menaquinone 7 & 2 protons), no gene assigned.
- 2-Demethylmenaquinone 8 [boundary] <=> 2-Demethylmenaquinone 8 [cytosol]. t_2-Demethylmenaquinone 8, no gene assigned.
- NADH [cytosol] + 2-Demethylmenaquinone 8 [cytosol] + H+ [extracellularC] => NAD [cytosol] + 2-Demethylmenaquinol 8 [cytosol]. NADH dehydrogenase (demethylmenaquinone-8 & 3 protons) (periplasm) (EC 1.6.5.3), no gene assigned.
- NADH [cytosol] + 3.8 H+ [cytosol] + 2-Demethylmenaquinone 8 [cytosol] => NAD [cytosol] + 2-Demethylmenaquinol 8 [cytosol] + 2.8 H+ [extracellularC]. NADH dehydrogenase (demethylmenaquinone-8 & 2.8 protons) (EC 1.6.5.3), no gene assigned.
- Menaquinone 8 [boundary] <=> Menaquinone 8 [cytosol]. t_Menaquinone 8, no gene assigned.
- NADH [cytosol] + 4 H+ [cytosol] + Menaquinone 8 [cytosol] => NAD [cytosol] + Menaquinol 8 [cytosol] + 3 H+ [extracellularC]. NADH dehydrogenase (menaquinone-8 & 3 protons) (periplasm) (EC 1.6.5.3), no gene assigned.
- NADH [cytosol] + 3 H+ [cytosol] + Menaquinone 8 [cytosol] => NAD [cytosol] + Menaquinol 8 [cytosol] + 2 H+ [extracellularC]. NADH dehydrogenase (menaquinone-8 & 2 protons) (EC 1.6.5.3), no gene assigned.
- Ubiquinone-8 [boundary] <=> Ubiquinone-8 [cytosol]. t_Ubiquinone-8, no gene assigned.
- 2-Oxobutyrate [boundary] <=> 2-Oxobutyrate [cytosol]. t_2-Oxobutyrate, no gene assigned.
- 3MOP [boundary] <=> 3MOP [cytosol]. t_3MOP, no gene assigned.
- ABEE [boundary] <=> ABEE [cytosol]. t_ABEE, no gene assigned.
- Neu5Ac [boundary] <=> Neu5Ac [cytosol]. t_Neu5Ac, no gene assigned.
- Glycerol-3-phosphate [boundary] <=> Glycerol-3-phosphate [cytosol]. t_Glycerol-3-phosphate, no gene assigned.
- H+ [boundary] <=> H+ [cytosol]. t_H+, no gene assigned.
- indol [boundary] <=> indol [cytosol]. t_indol, no gene assigned.
- Nicotinamide ribonucleotide [boundary] <=> Nicotinamide ribonucleotide [cytosol]. t_Nicotinamide ribonucleotide, no gene assigned.
- PAN [boundary] <=> PAN [cytosol]. t_PAN, no gene assigned.
- Pyridoxal phosphate [boundary] <=> Pyridoxal phosphate [cytosol]. t_Pyridoxal phosphate, no gene assigned.
- Zn2+ [boundary] <=> Zn2+ [cytosol]. t_Zn2+, no gene assigned.
- 1,2-Diacyl-sn-glycerol dioctadecanoyl [boundary] <=> 1,2-Diacyl-sn-glycerol dioctadecanoyl [cytosol]. t_1,2-Diacyl-sn-glycerol dioctadecanoyl, no gene assigned.
- meso-2,6-Diaminopimelate [boundary] <=> meso-2,6-Diaminopimelate [cytosol]. t_meso-2,6-Diaminopimelate, no gene assigned.
- L-Serine [boundary] <=> L-Serine [cytosol]. t_L-Serine, no gene assigned.
- D-Fructose [boundary] <=> D-Fructose [cytosol]. t_D-Fructose, no gene assigned.
- L-Fucose [boundary] <=> L-Fucose [cytosol]. t_L-Fucose, no gene assigned.
- Starch [boundary] <=> Starch [cytosol]. t_Starch, no gene assigned.
- octanoate [boundary] <=> octanoate [cytosol]. t_octanoate, no gene assigned.
- Amylose [boundary] <=> Amylose [cytosol]. t_Amylose, no gene assigned.
- Isovaleric acid [boundary] <=> Isovaleric acid [cytosol]. t_Isovaleric_acid, no gene assigned.
- H2O2 [boundary] <=> H2O2 [cytosol]. t_H2O2, no gene assigned.
- NADH [cytosol] + 4 H+ [cytosol] + Ubiquinone-8 [cytosol] => NAD [cytosol] + Ubiquinol-8 [cytosol] + 3 H+ [extracellularC]. NADH dehydrogenase (ubiquinone-8 & 3 protons) (periplasm) (EC 1.6.5.3), no gene assigned.
- QH2 [cytosol] => Q [cytosol] + 2 H+ [extracellularC]. NADH:ubiquinone oxidoreductase (EC 1.6.5.3, 1.6.99.3), no gene assigned.
- NADH [cytosol] + 5 H+ [cytosol] + Ubiquinone-8 [cytosol] => NAD [cytosol] + Ubiquinol-8 [cytosol] + 4 H+ [extracellularC]. NADH dehydrogenase (ubiquinone-8 & 4 protons) (EC 1.6.5.3), no gene assigned.
- NADH [cytosol] + 5 H+ [cytosol] + methylmenaquinone 7 [cytosol] => NAD [cytosol] + methymenaquinol 7 [cytosol] + 4 H+ [extracellularC]. NADH dehydrogenase (methylmenaquinone-7 & 4 protons) (EC 1.6.5.3), no gene assigned.
- NADH [cytosol] + 4.5 H+ [cytosol] + Ubiquinone-8 [cytosol] => NAD [cytosol] + Ubiquinol-8 [cytosol] + 3.5 H+ [extracellularC]. NADH dehydrogenase (ubiquinone-8 & 3.5 protons) (EC 1.6.5.3), no gene assigned.
- Sulfite [boundary] <=> Sulfite [cytosol]. t_Sulfite, no gene assigned.